One subsystem of filtered-Reactions.tbl (DriesClose/Validation-PaRMMoSaHN), a genome-scale metabolic model of an organism or community that the file does not name: 13 reactions and 3 genes.

reaction | equation | compartment | EC | gene rule | PMID
Adenosine aminohydrolase | H2O + H+ + Adenosine => NH3 + Inosine | cytosol | 3.5.4.4 | EABAIN_01655 | -
inosine:phosphate alpha-D-ribosyltransferase | Phosphate + Inosine <=> Ribose 1-phosphate + HYXN | cytosol | 2.4.2.1 | EABAIN_05330 | -
Deoxyinosine:orthophosphate ribosyltransferase | Phosphate + Deoxyinosine <=> HYXN + deoxyribose-1-phosphate | cytosol | 2.4.2.2, 2.4.2.4 | EABAIN_05330 or EABAIN_07435 | -
Deoxyguanosine:orthophosphate ribosyltransferase | Phosphate + Deoxyguanosine <=> Guanine + deoxyribose-1-phosphate | cytosol | 2.4.2.2, 2.4.2.4 | EABAIN_05330 or EABAIN_07435 | -
guanosine:phosphate alpha-D-ribosyltransferase | Phosphate + Guanosine <=> Ribose 1-phosphate + Guanine | cytosol | 2.4.2.1 | EABAIN_05330 | -
Adenosine:phosphate alpha-D-ribosyltransferase | Phosphate + Adenosine <=> Adenine + Ribose 1-phosphate | cytosol | 2.4.2.1 | EABAIN_05330 | -
Deoxyadenosine:orthophosphate ribosyltransferase | Phosphate + Deoxyadenosine <=> Adenine + deoxyribose-1-phosphate | cytosol | 2.4.2.1 | EABAIN_05330 | -
deoxyuridine:orthophosphate 2-deoxy-D-ribosyltransferase | Phosphate + Deoxyuridine <=> Uracil + deoxyribose-1-phosphate | cytosol | 2.4.2.2, 2.4.2.4 | EABAIN_05330 or EABAIN_07435 | -
purine-nucleoside:phosphate ribosyltransferase | Phosphate + Nebularine <=> Ribose 1-phosphate + Purine | cytosol | 2.4.2.1 | EABAIN_05330 | -
N-Ribosylnicotinamide:orthophosphate ribosyltransferase | Phosphate + N-Ribosylnicotinamide => H+ + Ribose 1-phosphate + Nicotinamide | cytosol | 2.4.2.1 | EABAIN_05330 | -
Nicotinate D-ribonucleoside:orthophosphate ribosyltransferase | Phosphate + Nicotinate D-ribonucleoside => H+ + Ribose 1-phosphate + Niacin | cytosol | 2.4.2.1 | EABAIN_05330 | -
Xanthosine:orthophosphate ribosyltransferase | Phosphate + Xanthosine => Ribose 1-phosphate + XAN | cytosol | 2.4.2.1 | EABAIN_05330 | -
Deoxyadenosine aminohydrolase | H2O + H+ + Deoxyadenosine => NH3 + Deoxyinosine | cytosol | 3.5.4.4 | EABAIN_01655 | -

Genes: EABAIN_01655, EABAIN_05330, EABAIN_07435

Subsystem: purine deoxyribonucleosides degradation I